KBase model GCF_000024565.1: Tryptophan metabolism
Organism: Streptobacillus moniliformis DSM 12112
3 reactions.
The model file names no subsystems; reactions are grouped by the subsystem or pathway that their identifiers have in BiGG, VMH, KEGG or MetaCyc, so a group may be only a fragment of its pathway.

1. L-Kynurenine hydrolase, EC 3.7.1.3
   L-Alanine + H+ + Anthranilate => H2O + L-Kynurenine  (cytosol)

2. N-Formyl-L-kynurenine amidohydrolase, EC 3.5.1.9
   Formate + H+ + L-Kynurenine => H2O + N-Formylkynurenine  (cytosol)

3. L-tryptophan:oxygen 2,3-oxidoreductase (decyclizing), EC 1.13.11.11, 1.13.11.52
   N-Formylkynurenine => O2 + L-Tryptophan  (cytosol)